One subsystem of AGORA2 Staphylococcus aureus subsp aureus USA300 TCH1516, a genome-scale metabolic model of Staphylococcus aureus subsp aureus USA300 TCH1516, version 2.01: 10 reactions and 10 genes.

- L-Glutamate 1-semialdehyde <=> 5-Amino-4-oxopentanoate in the cytosol. glutamate-1-semialdehyde aminotransferase (EC 5.4.3.8), encoded by USA300HOU_RS08830 or USA300HOU_RS10110.
- 2 5-Amino-4-oxopentanoate => 2 H2O + H+ + Porphobilinogen in the cytosol. Porphobilinogen Synthase (EC 4.2.1.24), encoded by USA300HOU_RS08835.
- H2O + 4 Porphobilinogen => Hydroxymethylbilane + 4 Ammonium in the cytosol. Hydroxymethylbilane Synthase (EC 2.5.1.61, 4.3.1.8), encoded by USA300HOU_RS08845.
- Hydroxymethylbilane => H2O + Uroporphyrinogen III in the cytosol. Uroporphyrinogen-Iii Synthase (EC 4.2.1.75), encoded by USA300HOU_RS08840.
- 4 H+ + Uroporphyrinogen III => 4 CO2 + Coproporphyrinogen III in the cytosol. Uroporphyrinogen Decarboxylase (Uroporphyrinogen Iii) (EC 4.1.1.37), encoded by USA300HOU_RS09795.
- Coproporphyrinogen III + 2 H+ + O2 => 2 CO2 + 2 H2O + Protoporphyrinogen IX in the cytosol. Coproporphyrinogen Oxidase (O2 Required) (EC 1.3.3.3), encoded by USA300HOU_RS08440.
- 3 O2 + 2 Protoporphyrinogen IX => 6 H2O + 2 Protoporphyrin in the cytosol. protoporphyrin hydrolase (EC 1.3.3.4), encoded by USA300HOU_RS09785.
- Fe2+ + Protoporphyrin => 2 H+ + Protoheme in the cytosol. Ferrochelatase, Cytosol, encoded by USA300HOU_RS09790.
- Farnesyl diphosphate + H2O + Protoheme => Heme O + Diphosphate in the cytosol. Heme O synthase (EC 2.5.1.-), encoded by USA300HOU_RS05570.
- UroporphyrinogenI + 4 H+ => 4 CO2 + Coproporphyrinogen I in the cytosol. uroporphyrinogen decarboxylase (uroporphyrinogen I) (EC 4.1.1.37), encoded by USA300HOU_RS09795.

Genes: USA300HOU_RS08440, USA300HOU_RS09790, USA300HOU_RS08830, USA300HOU_RS10110, USA300HOU_RS05570, USA300HOU_RS08845, USA300HOU_RS08835, USA300HOU_RS09785, USA300HOU_RS08840, USA300HOU_RS09795

Subsystem: Heme synthesis